One subsystem of EMBL GEMs Pseudomonas otitidis DSM 17224, a genome-scale metabolic model of Pseudomonas otitidis DSM 17224: 12 reactions and 9 genes.
The model file names no subsystems; reactions are grouped by the subsystem or pathway that their identifiers have in BiGG, VMH, KEGG or MetaCyc, so a group may be only a fragment of its pathway.

1. Murein D,D-carboxypeptidase (murein5p3p) (periplasm), EC 3.4.16.4
   H2O + Two linked disacharide pentapeptide and tripeptide murein units (uncrosslinked, middle of chain) => D-Alanine + Two linked disacharide tetrapeptide and tripeptide murein units (uncrosslinked, middle of chain)  (periplasm)
   Genes: WP_074969251.1 or PotMrB4_RS04695 [WP_074973179_1]

2. Murein L,D-carboxypeptidase (murein4p3p) (periplasm), EC 3.4.17.13
   H2O + Two linked disacharide tetrapeptide and tripeptide murein units (uncrosslinked, middle of chain) => D-Alanine + Two linked disacharide tripeptide murein units (uncrosslinked, middle of chain)  (periplasm)

3. Murein polymerizing transglycosylase
   2 Undecaprenyl-diphospho-N-acetylmuramoyl-(N-acetylglucosamine)-L-ala-D-glu-meso-2,6-diaminopimeloyl-D-ala-D-ala [cytosol] => 2 H+ [cytosol] + 2 Undecaprenyl diphosphate [cytosol] + Two linked disacharide pentapeptide murein units (uncrosslinked, middle of chain) [periplasm]
   Genes: WP_044403301.1 or WP_074972722.1 or WP_074973680.1 or (WP_044403301.1 and WP_074972988.1) or (WP_074972722.1 and WP_074972988.1) or (WP_074972988.1 and WP_074973680.1)

4. Murein crosslinking transpeptidase 1A:(A2pm->D-ala) (periplasm)
   Two linked disacharide pentapeptide murein units (uncrosslinked, middle of chain) => D-Alanine + Two disacharide linked murein units, pentapeptide crosslinked tetrapeptide (A2pm->D-ala) (middle of chain)  (periplasm)
   Genes: WP_044403301.1 or WP_074971601.1 or WP_074973181.1 or WP_074973680.1

5. Murein D,D-carboxypeptidase (murein5px4p) (periplasm), EC 3.4.16.4
   H2O + Two disacharide linked murein units, pentapeptide crosslinked tetrapeptide (A2pm->D-ala) (middle of chain) => D-Alanine + Two disacharide linked murein units, tetrapeptide corsslinked tetrapeptide (A2pm->D-ala) (middle of chain)  (periplasm)
   Genes: WP_074969251.1 or PotMrB4_RS04695 [WP_074973179_1]

6. Murein L,D-carboxypeptidase (murein5px4p) (periplasm), EC 3.4.17.13
   H2O + Two disacharide linked murein units, pentapeptide crosslinked tetrapeptide (A2pm->D-ala) (middle of chain) => D-Alanyl-D-alanine + Two disacharide linked murein units, tripeptide crosslinked tetrapeptide (A2pm->D-ala) (middle of chain)  (periplasm)

7. Murein crosslinking transpeptidase 1B:(A2pm->A2pm) (periplasm)
   Two linked disacharide pentapeptide murein units (uncrosslinked, middle of chain) => D-Alanyl-D-alanine + Two disacharide linked murein units, pentapeptide corsslinked tripeptide (A2pm->A2pm) (middle of chain)  (periplasm)
   Genes: WP_044403301.1 or WP_074973680.1

8. Murein D,D-carboxypeptidase (murein5p5p) (periplasm), EC 3.4.16.4
   H2O + Two linked disacharide pentapeptide murein units (uncrosslinked, middle of chain) => D-Alanine + Two linked disacharide pentapeptide and tetrapeptide murein units (uncrosslinked, middle of chain)  (periplasm)
   Genes: WP_074969251.1 or PotMrB4_RS04695 [WP_074973179_1]

9. Murein D,D-carboxypeptidase (murein5p4p) (periplasm), EC 3.4.16.4
   H2O + Two linked disacharide pentapeptide and tetrapeptide murein units (uncrosslinked, middle of chain) => D-Alanine + Two linked disacharide tetrapeptide murein units (uncrosslinked, middle of chain)  (periplasm)
   Genes: WP_074969251.1 or PotMrB4_RS04695 [WP_074973179_1]

10. Murein polymerizing transglycosylase 2 (three linked units)
   Undecaprenyl-diphospho-N-acetylmuramoyl-(N-acetylglucosamine)-L-ala-D-glu-meso-2,6-diaminopimeloyl-D-ala-D-ala [cytosol] + Two linked disacharide pentapeptide murein units (uncrosslinked, middle of chain) [periplasm] => H+ [cytosol] + Undecaprenyl diphosphate [cytosol] + Three linked disacharide pentapeptide murein units (uncrosslinked, middle of chain) [periplasm]
   Genes: WP_044403301.1 or WP_074967543.1 or WP_074972722.1 or WP_074973680.1 or (WP_044403301.1 and WP_074972988.1) or (WP_074972722.1 and WP_074972988.1) or (WP_074972988.1 and WP_074973680.1)

11. Murein crosslinking transpeptidase 1A:(A2pm->D-ala) (periplasm)
   Three linked disacharide pentapeptide murein units (uncrosslinked, middle of chain) => 2 D-Alanine + Three disacharide linked murein units (pentapeptide crosslinked tetrapeptide (A2pm->D-ala) tetrapeptide corsslinked tetrapeptide (A2pm->D-ala)) (middle of chain)  (periplasm)
   Genes: WP_044403301.1 or WP_074971601.1 or WP_074973181.1 or WP_074973680.1

12. Murein D,D-carboxypeptidase (murein5px4px4p) (periplasm), EC 3.4.16.4
   H2O + Three disacharide linked murein units (pentapeptide crosslinked tetrapeptide (A2pm->D-ala) tetrapeptide corsslinked tetrapeptide (A2pm->D-ala)) (middle of chain) => D-Alanine + Three disacharide linked murein units (tetrapeptide crosslinked tetrapeptide (A2pm->D-ala) & tetrapeptide corsslinked tetrapeptide (A2pm->D-ala)) (middle of chain)  (periplasm)
   Genes: WP_074969251.1 or PotMrB4_RS04695 [WP_074973179_1]

Genes: WP_044403301.1, WP_074971601.1, WP_074973181.1, WP_074973680.1, WP_074969251.1, PotMrB4_RS04695, WP_074972722.1, WP_074972988.1, WP_074967543.1

Subsystem: Murein Biosynthesis